Cardiolipin Biosynthesis CL(14:0/14:0/20:5(5Z,8Z,11Z,14Z,17Z)/20:5(5Z,8Z,11Z,14Z,17Z)) (SMP0082793, PW083811)

Organism: Caenorhabditis elegans
Category: Metabolic

Reactions and transport:
1. NADH + Dihydroxyacetone phosphate + Hydrogen Ion => NAD + Glycerol 3-phosphate; catalysed by Glycerol-3-phosphate dehydrogenase [NAD(+)], cytoplasmic (gpdh-2)
2. Tetradecanoyl-CoA + Glycerol 3-phosphate => Coenzyme A + LPA(14:0/0:0); catalysed by Probable glycerol-3-phosphate acyltransferase, mitochondrial (acl-6)
3. LPA(14:0/0:0) + Tetradecanoyl-CoA => Coenzyme A + PA(14:0/14:0); catalysed by Putative 1-acyl-sn-glycerol-3-phosphate acyltransferase acl-1 (acl-1)
4. Transport: PA(14:0/14:0) [Mitochondrial Outer Membrane] => PA(14:0/14:0) [Mitochondrial Inner Membrane]
5. PA(14:0/14:0) + Cytidine triphosphate => CDP-DG(14:0/14:0) + Pyrophosphate; catalysed by Phosphatidate cytidylyltransferase (cdgs-1); EC 2.7.7.41
6. CDP-DG(14:0/14:0) + Glycerol 3-phosphate => Cytidine monophosphate + PGP(14:0/14:0); catalysed by CDP-diacylglycerol--glycerol-3-phosphate 3-phosphatidyltransferase (pgs-1); EC 2.7.8.5
7. Water + PGP(14:0/14:0) => PG(14:0/14:0) + Phosphate; catalysed by Uncharacterized protein (F13D11.3)
8. PG(14:0/14:0) + CDP-DG(20:5(5Z,8Z,11Z,14Z,17Z)/20:5(5Z,8Z,11Z,14Z,17Z)) => Cytidine monophosphate + CL(14:0/14:0/20:5(5Z,8Z,11Z,14Z,17Z)/20:5(5Z,8Z,11Z,14Z,17Z)); catalysed by Probable cardiolipin synthase (CMP-forming) (crls-1)

Linked pathways:
Glycolysis via Dihydroxyacetone phosphate

Proteins:
Probable glycerol-3-phosphate dehydrogenase 2 (gpdh-2, P34517); Probable cardiolipin synthase (CMP-forming) (crls-1, O01916); Uncharacterized protein (F13D11.3, Q19388); CDP-diacylglycerol--glycerol-3-phosphate 3-phosphatidyltransferase (pgs-1, Q9BL79); Phosphatidate cytidylyltransferase (cdgs-1, P53439); Putative 1-acyl-sn-glycerol-3-phosphate acyltransferase acl-1 (acl-1, Q93841); Probable glycerol-3-phosphate acyltransferase, mitochondrial (acl-6, Q22949)

Metabolites:
CDP-DG(14:0/14:0); CDP-DG(20:5(5Z,8Z,11Z,14Z,17Z)/20:5(5Z,8Z,11Z,14Z,17Z)); CL(14:0/14:0/20:5(5Z,8Z,11Z,14Z,17Z)/20:5(5Z,8Z,11Z,14Z,17Z)); Coenzyme A; Cytidine monophosphate; Cytidine triphosphate; Dihydroxyacetone phosphate; Glycerol 3-phosphate; Hydrogen Ion; LPA(14:0/0:0); NAD; NADH; PA(14:0/14:0); PG(14:0/14:0); PGP(14:0/14:0); Phosphate; Pyrophosphate; Tetradecanoyl-CoA; Water

Summary:
Cardiolipin (CL) is an important component of the inner mitochondrial membrane where it constitutes about 20% of the total lipid composition. It is essential for the optimal function of numerous enzymes that are involved in mitochondrial energy metabolism (Wikipedia). Cardiolipin biosynthesis occurs mainly in the mitochondria, but there also exists an alternative synthesis route for CDP-diacylglycerol that takes place in the endoplasmic reticulum. This second route may supplement this pathway. All membrane-localized enzymes are coloured dark green in the image. First, dihydroxyacetone phosphate (or glycerone phosphate) from glycolysis is used by the cytosolic enzyme glycerol-3-phosphate dehydrogenase [NAD(+)] to synthesize sn-glycerol 3-phosphate. Second, the mitochondrial outer membrane enzyme glycerol-3-phosphate acyltransferase esterifies an acyl-group to the sn-1 position of sn-glycerol 3-phosphate to form 1-acyl-sn-glycerol 3-phosphate (lysophosphatidic acid or LPA). Third, the enzyme 1-acyl-sn-glycerol-3-phosphate acyltransferase converts LPA into phosphatidic acid (PA or 1,2-diacyl-sn-glycerol 3-phosphate) by esterifying an acyl-group to the sn-2 position of the glycerol backbone. PA is then transferred to the inner mitochondrial membrane to continue cardiolipin synthesis. Fourth, magnesium-dependent phosphatidate cytidylyltransferase catalyzes the conversion of PA into CDP-diacylglycerol. Fifth, CDP-diacylglycerol--glycerol-3-phosphate 3-phosphatidyltransferase synthesizes phosphatidylglycerophosphate (PGP). Sixth, phosphatidylglycerophosphatase and protein-tyrosine phosphatase dephosphorylates PGP to form phosphatidylglycerol (PG). Last, cardiolipin synthase catalyzes the synthesis of cardiolipin by transferring a phosphatidyl group from a second CDP-diacylglycerol to PG.